# Cardiolipin Biosynthesis CL(18:1(9Z)/22:5(7Z,10Z,13Z,16Z,19Z)/22:6(4Z,7Z,10Z,13Z,16Z,19Z)/16:1(9Z)) (SMP0655276)

Organism: Rattus norvegicus
Category: Metabolite Pathway / Metabolic

## Description
Cardiolipin (CL) is an important component of the inner mitochondrial membrane where it constitutes about 20% of the total lipid composition. It is essential for the optimal function of numerous enzymes that are involved in mitochondrial energy metabolism (Wikipedia). Cardiolipin biosynthesis occurs mainly in the mitochondria, but there also exists an alternative synthesis route for CDP-diacylglycerol that takes place in the endoplasmic reticulum. This second route may supplement this pathway. All membrane-localized enzymes are coloured dark green in the image. First, dihydroxyacetone phosphate (or glycerone phosphate) from glycolysis is used by the cytosolic enzyme glycerol-3-phosphate dehydrogenase [NAD(+)] to synthesize sn-glycerol 3-phosphate. Second, the mitochondrial outer membrane enzyme glycerol-3-phosphate acyltransferase esterifies an acyl-group to the sn-1 position of sn-glycerol 3-phosphate to form 1-acyl-sn-glycerol 3-phosphate (lysophosphatidic acid or LPA). Third, the enzyme 1-acyl-sn-glycerol-3-phosphate acyltransferase converts LPA into phosphatidic acid (PA or 1,2-diacyl-sn-glycerol 3-phosphate) by esterifying an acyl-group to the sn-2 position of the glycerol backbone. PA is then transferred to the inner mitochondrial membrane to continue cardiolipin synthesis. Fourth, magnesium-dependent phosphatidate cytidylyltransferase catalyzes the conversion of PA into CDP-diacylglycerol. Fifth, CDP-diacylglycerol--glycerol-3-phosphate 3-phosphatidyltransferase synthesizes phosphatidylglycerophosphate (PGP). Sixth, phosphatidylglycerophosphatase and protein-tyrosine phosphatase dephosphorylates PGP to form phosphatidylglycerol (PG). Last, cardiolipin synthase catalyzes the synthesis of cardiolipin by transferring a phosphatidyl group from a second CDP-diacylglycerol to PG. It requires a divalent metal cation cofactor.

## References
PMID 15057822, PMID 22673903, PMID 15489334, PMID 15632090